Listeria_monocytogenes_SLCC_7179 (opencobra/cobratoolbox): Pentose phosphate pathway
Organism: Listeria monocytogenes
16 reactions and 31 genes.

reaction | equation | compartment | EC | gene rule | PMID
beta-D-Glucose-6-phosphateNADP+ 1-oxoreductase | beta-D-glucose 6-phosphate + NADP+ ⇌ 6-phospho-D-glucono-1,5-lactone + H+ + NADPH | cytosol | 1.1.1.363, 1.1.1.49 | 879090.7.peg.1955 | -
Glucose 6-Phosphate Dehydrogenase | D-Glucose 6-phosphate + NADP+ ⇌ 6-phospho-D-glucono-1,5-lactone + H+ + NADPH | cytosol | 1.1.1.363, 1.1.1.49 | 879090.7.peg.1955 | -
6-Phosphogluconolactonase | 6-phospho-D-glucono-1,5-lactone + H2O → 6-Phospho-D-gluconate + H+ | cytosol | 3.1.1.31 | 879090.7.peg.536 | -
Phosphogluconate Dehydrogenase | 6-Phospho-D-gluconate + NADP+ → CO2 + NADPH + D-ribulose 5-phosphate(2-) | cytosol | 1.1.1.351, 1.1.1.44 | 879090.7.peg.1350 | -
Ribulose 5-Phosphate 3-Epimerase | D-ribulose 5-phosphate(2-) ⇌ D-xylulose 5-phosphate(2-) | cytosol | 5.1.3.1 | 879090.7.peg.2645 or 879090.7.peg.1795 or 879090.7.peg.2643 or 879090.7.peg.475 or 879090.7.peg.481 | -
Transketolase | alpha-D-Ribose 5-phosphate + D-xylulose 5-phosphate(2-) ⇌ Glyceraldehyde 3-phosphate + Sedoheptulose 7-phosphate | cytosol | 2.2.1.1 | (879090.7.peg.1018 and 879090.7.peg.1019) or 879090.7.peg.1279 or 879090.7.peg.2644 or 879090.7.peg.333 | -
2-Deoxy-D-ribose-5-phosphate acetaldehyde-lyase | 2-deoxy-D-ribose 5-phosphate(2-) ⇌ acetaldehyde + Glyceraldehyde 3-phosphate | cytosol | - | 879090.7.peg.1972 | -
Transaldolase | Glyceraldehyde 3-phosphate + Sedoheptulose 7-phosphate ⇌ D-Erythrose 4-phosphate + D-Fructose 6-phosphate | cytosol | 2.2.1.2 | 879090.7.peg.2728 or 879090.7.peg.334 or 879090.7.peg.476 or 879090.7.peg.622 | -
Sedoheptulose 1,7-bisphosphate D-glyceraldehyde-3-phosphate-lyase | Sedoheptulose 1,7-bisphosphate ⇌ Dihydroxyacetone phosphate + D-Erythrose 4-phosphate | cytosol | 4.1.2, 4.1.2.13 | 879090.7.peg.2116 or 879090.7.peg.2475 | -
Transketolase | D-Erythrose 4-phosphate + D-xylulose 5-phosphate(2-) ⇌ D-Fructose 6-phosphate + Glyceraldehyde 3-phosphate | cytosol | 2.2.1.1 | (879090.7.peg.1018 and 879090.7.peg.1019) or 879090.7.peg.1279 or 879090.7.peg.2644 or 879090.7.peg.333 | -
ATPSedoheptulose 7-phosphate 1-phosphotransferase | ATP + Sedoheptulose 7-phosphate → ADP + H+ + Sedoheptulose 1,7-bisphosphate | cytosol | 2.7.1, 2.7.1.11 | 879090.7.peg.1548 | -
Ribose-5-Phosphate Isomerase | alpha-D-Ribose 5-phosphate ⇌ D-ribulose 5-phosphate(2-) | cytosol | 5.3.1.6 | 879090.7.peg.2646 or 879090.7.peg.2658 or 879090.7.peg.336 or 879090.7.peg.474 or 879090.7.peg.716 or 879090.7.peg.961 | -
gluconokinase | ATP + D-gluconate → 6-Phospho-D-gluconate + ADP + H+ | cytosol | 2.7.1.12 | 879090.7.peg.2697 | -
Phosphopentomutase | alpha-D-Ribose 1-phosphate ⇌ alpha-D-Ribose 5-phosphate | cytosol | 5.4.2, 5.4.2.2, 5.4.2.7 | 879090.7.peg.1931 | -
Phosphoribosylpyrophosphate Synthetase | ATP + alpha-D-Ribose 5-phosphate ⇌ AMP + H+ + 5-Phospho-alpha-D-ribose 1-diphosphate | cytosol | 2.7.6.1 | 879090.7.peg.197 or 879090.7.peg.485 | -
2-Deoxy-D-Ribose 1-Phosphate 1, 5-Phosphomutase Ec:5.4.2.7 | 2-Deoxy-D-ribose 1-phosphate ⇌ 2-deoxy-D-ribose 5-phosphate(2-) | cytosol | - | 879090.7.peg.1931 | -

Genes: 879090.7.peg.1972, 879090.7.peg.2116, 879090.7.peg.2475, 879090.7.peg.1955, 879090.7.peg.1350, 879090.7.peg.2697, 879090.7.peg.1548, 879090.7.peg.536, 879090.7.peg.1931, 879090.7.peg.197, 879090.7.peg.485, 879090.7.peg.2645, 879090.7.peg.1795, 879090.7.peg.2643, 879090.7.peg.475, 879090.7.peg.481, 879090.7.peg.2646, 879090.7.peg.2658, 879090.7.peg.336, 879090.7.peg.474, 879090.7.peg.716, 879090.7.peg.961, 879090.7.peg.2728, 879090.7.peg.334, 879090.7.peg.476, 879090.7.peg.622, 879090.7.peg.1018, 879090.7.peg.1019, 879090.7.peg.1279, 879090.7.peg.2644, 879090.7.peg.333